# Cardiolipin Biosynthesis CL(22:6(4Z,7Z,10Z,13Z,16Z,19Z)/22:5(4Z,7Z,10Z,13Z,16Z)/16:0/16:0) (SMP0254443)

Organism: Homo sapiens
Category: Metabolite Pathway / Metabolic

## Description
Cardiolipin (CL) is an important component of the inner mitochondrial membrane where it constitutes about 20% of the total lipid composition. It is essential for the optimal function of numerous enzymes that are involved in mitochondrial energy metabolism (Wikipedia). Cardiolipin biosynthesis occurs mainly in the mitochondria, but there also exists an alternative synthesis route for CDP-diacylglycerol that takes place in the endoplasmic reticulum. This second route may supplement this pathway. All membrane-localized enzymes are coloured dark green in the image. First, dihydroxyacetone phosphate (or glycerone phosphate) from glycolysis is used by the cytosolic enzyme glycerol-3-phosphate dehydrogenase [NAD(+)] to synthesize sn-glycerol 3-phosphate. Second, the mitochondrial outer membrane enzyme glycerol-3-phosphate acyltransferase esterifies an acyl-group to the sn-1 position of sn-glycerol 3-phosphate to form 1-acyl-sn-glycerol 3-phosphate (lysophosphatidic acid or LPA). Third, the enzyme 1-acyl-sn-glycerol-3-phosphate acyltransferase converts LPA into phosphatidic acid (PA or 1,2-diacyl-sn-glycerol 3-phosphate) by esterifying an acyl-group to the sn-2 position of the glycerol backbone. PA is then transferred to the inner mitochondrial membrane to continue cardiolipin synthesis. Fourth, magnesium-dependent phosphatidate cytidylyltransferase catalyzes the conversion of PA into CDP-diacylglycerol. Fifth, CDP-diacylglycerol--glycerol-3-phosphate 3-phosphatidyltransferase synthesizes phosphatidylglycerophosphate (PGP). Sixth, phosphatidylglycerophosphatase and protein-tyrosine phosphatase dephosphorylates PGP to form phosphatidylglycerol (PG). Last, cardiolipin synthase catalyzes the synthesis of cardiolipin by transferring a phosphatidyl group from a second CDP-diacylglycerol to PG. It requires a divalent metal cation cofactor.

## Reactions among these elements
1. Dihydroxyacetone phosphate + NADH => Glycerol 3-phosphate + NAD; catalyst: Glycerol-3-phosphate dehydrogenase [NAD(+)], cytoplasmic (GPD1)
2. Docosahexaenoyl-CoA + Glycerol 3-phosphate => Coenzyme A + LysoPA(22:6(4Z,7Z,10Z,13Z,16Z,19Z)/0:0); catalyst: Glycerol-3-phosphate acyltransferase (GPAM)
3. LysoPA(22:6(4Z,7Z,10Z,13Z,16Z,19Z)/0:0) + Osbondoyl-CoA => PA(22:6(4Z,7Z,10Z,13Z,16Z,19Z)/22:5(4Z,7Z,10Z,13Z,16Z)) + Coenzyme A; catalyst: 1-Acyl-sn-glycerol-3-phosphate acyltransferase epsilon (AGPAT5)
4. Cytidine triphosphate + PA(22:6(4Z,7Z,10Z,13Z,16Z,19Z)/22:5(4Z,7Z,10Z,13Z,16Z)) => Pyrophosphate + CDP-DG(22:6(4Z,7Z,10Z,13Z,16Z,19Z)/22:5(4Z,7Z,10Z,13Z,16Z)); catalyst: Phosphatidate cytidylyltransferase 2 (CDS2)
5. CDP-DG(22:6(4Z,7Z,10Z,13Z,16Z,19Z)/22:5(4Z,7Z,10Z,13Z,16Z)) + Glycerol 3-phosphate => PGP(22:6(4Z,7Z,10Z,13Z,16Z,19Z)/22:5(4Z,7Z,10Z,13Z,16Z)) + Cytidine monophosphate; catalyst: CDP-diacylglycerol--glycerol-3-phosphate 3-phosphatidyltransferase, mitochondrial (PGS1)

## Proteins
Glycerol-3-phosphate dehydrogenase [NAD(+)], cytoplasmic (GPD1, P21695); 1-Acyl-sn-glycerol-3-phosphate acyltransferase epsilon (AGPAT5, Q9NUQ2); Phosphatidate cytidylyltransferase 2 (CDS2, O95674); CDP-diacylglycerol--glycerol-3-phosphate 3-phosphatidyltransferase, mitochondrial (PGS1, Q32NB8); Phosphatidylglycerophosphatase and protein-tyrosine phosphatase 1 (PTPMT1, Q8WUK0); Cardiolipin synthase (CRLS1, Q9UJA2); Glycerol-3-phosphate acyltransferase

## Genes in the diagram
GPAM

## Metabolites
CDP-DG(16:0/16:0); CDP-DG(22:6(4Z,7Z,10Z,13Z,16Z,19Z)/22:5(4Z,7Z,10Z,13Z,16Z)); Coenzyme A; Cytidine monophosphate; Cytidine triphosphate; Dihydroxyacetone phosphate; Docosahexaenoyl-CoA; Glycerol 3-phosphate; Hydrogen Ion; LysoPA(22:6(4Z,7Z,10Z,13Z,16Z,19Z)/0:0); NAD; NADH; Osbondoyl-CoA; PA(22:6(4Z,7Z,10Z,13Z,16Z,19Z)/22:5(4Z,7Z,10Z,13Z,16Z)); PG(16:0/16:0); PGP(22:6(4Z,7Z,10Z,13Z,16Z,19Z)/22:5(4Z,7Z,10Z,13Z,16Z)); Phosphate; Pyrophosphate; Water

## References
PMID 16678169, PMID 21173190, PMID 22409430, PMID 16460752, PMID 24549054, PMID 7772607, PMID 14702039, PMID 17974005